Pyruvate metabolism in Kandleria vitulina DSM 20405
Subsystem of EMBL GEMs Kandleria vitulina DSM 20405, a genome-scale metabolic model of Kandleria vitulina DSM 20405. It holds 9 reactions and 7 genes.
The model file names no subsystems; reactions are grouped by the subsystem or pathway that their identifiers have in BiGG, VMH, KEGG or MetaCyc, so a group may be only a fragment of its pathway.

reaction | equation | compartment | EC | gene rule | PMID
Acetaldehyde dehydrogenase (acetylating) | Acetaldehyde + CoA + NAD+ <=> Acetyl-CoA + H+ + NADH | cytosol | 1.2.1.10 | WP_031589408.1 | -
Phosphotransacetylase | Acetyl-CoA + Phosphate <=> Acetyl phosphate + CoA | cytosol | 2.3.1.8 | - | -
Acetate kinase | Acetate + ATP <=> Acetyl phosphate + ADP | cytosol | 2.7.2.15 | WP_029072202.1 | -
Succinyl-CoA:acetate CoA transferase | Acetate + Succinyl-CoA <=> Acetyl-CoA + Succinate | cytosol | 2.8.3.18 | - | -
Lactate racemase | L-Lactate <=> D-Lactate | cytosol | 5.1.2.1 | - | -
D-lactate dehydrogenase | D-Lactate + NAD+ <=> H+ + NADH + Pyruvate | cytosol | 1.1.1.28 | WP_029070850.1 | -
Pyruvate formate lyase | CoA + Pyruvate => Acetyl-CoA + Formate | cytosol | 2.3.1.54 | WP_029072942.1 or (WP_029072942.1 and WP_031589643.1) or (WP_031589681.1 and WP_031589682.1) | -
D-Lactaldehyde NAD+ oxidoreductase (glutathione-formylating) | Reduced glutathione + D-Lactaldehyde + NAD+ <=> H+ + (R)-S-Lactoylglutathione + NADH | cytosol | - | - | -
Oxaloacetate decarboxylase sodium pump | H+ [cytosol] + 2 Sodium [cytosol] + Oxaloacetate [cytosol] => CO2 [cytosol] + Pyruvate [cytosol] + 2 Sodium [periplasm] | several | - | - | -